Cardiolipin Biosynthesis CL(16:1(9Z)/20:4(5Z,8Z,11Z,14Z)/20:4(5Z,8Z,11Z,14Z)/20:4(8Z,11Z,14Z,17Z)) (SMP0099024, PW100047)

Organism: Drosophila melanogaster
Category: Metabolite Pathway / Metabolic

Description
Cardiolipin (CL) is an important component of the inner mitochondrial membrane where it constitutes about 20% of the total lipid composition. It is essential for the optimal function of numerous enzymes that are involved in mitochondrial energy metabolism (Wikipedia). Cardiolipin biosynthesis occurs mainly in the mitochondria, but there also exists an alternative synthesis route for CDP-diacylglycerol that takes place in the endoplasmic reticulum. This second route may supplement this pathway. All membrane-localized enzymes are coloured dark green in the image. First, dihydroxyacetone phosphate (or glycerone phosphate) from glycolysis is used by the cytosolic enzyme glycerol-3-phosphate dehydrogenase [NAD(+)] to synthesize sn-glycerol 3-phosphate. Second, the mitochondrial outer membrane enzyme glycerol-3-phosphate acyltransferase esterifies an acyl-group to the sn-1 position of sn-glycerol 3-phosphate to form 1-acyl-sn-glycerol 3-phosphate (lysophosphatidic acid or LPA). Third, the enzyme 1-acyl-sn-glycerol-3-phosphate acyltransferase converts LPA into phosphatidic acid (PA or 1,2-diacyl-sn-glycerol 3-phosphate) by esterifying an acyl-group to the sn-2 position of the glycerol backbone. PA is then transferred to the inner mitochondrial membrane to continue cardiolipin synthesis. Fourth, magnesium-dependent phosphatidate cytidylyltransferase catalyzes the conversion of PA into CDP-diacylglycerol. Fifth, CDP-diacylglycerol--glycerol-3-phosphate 3-phosphatidyltransferase synthesizes phosphatidylglycerophosphate (PGP). Sixth, phosphatidylglycerophosphatase and protein-tyrosine phosphatase dephosphorylates PGP to form phosphatidylglycerol (PG). Last, cardiolipin synthase catalyzes the synthesis of cardiolipin by transferring a phosphatidyl group from a second CDP-diacylglycerol to PG. It requires a divalent metal cation cofactor.

Proteins
Phosphatidate cytidylyltransferase (CdsA-RA, B6IDT4); BcDNA.GH07066 (mino, Q9Y137); 1-acyl-sn-glycerol-3-phosphate acyltransferase (Agpat1, Q9VYJ4); Glycerol-3-phosphate dehydrogenase [NAD(+)], cytoplasmic (Gpdh, Q9VML0); CDP-diacylglycerol--glycerol-3-phosphate 3-phosphatidyltransferase (PL D, Q9VE36); Phosphatidylglycerophosphatase and protein-tyrosine phosphatase 1 (PTPMT1, Q9VCI6); Probable cardiolipin synthase (CMP-forming) (CLS, Q9VBN4)

Metabolites
Arachidonyl-CoA; CDP-DG(16:1(9Z)/20:4(5Z,8Z,11Z,14Z)); CDP-DG(20:4(5Z,8Z,11Z,14Z)/20:4(8Z,11Z,14Z,17Z)); CL(16:1(9Z)/20:4(5Z,8Z,11Z,14Z)/20:4(5Z,8Z,11Z,14Z)/20:4(8Z,11Z,14Z,17Z)); Coenzyme A; Cytidine monophosphate; Cytidine triphosphate; Dihydroxyacetone phosphate; Glycerol 3-phosphate; Hydrogen Ion; LPA(16:1(9Z)/0:0); NAD; NADH; PA(16:1(9Z)/20:4(5Z,8Z,11Z,14Z)); PG(16:1(9Z)/20:4(5Z,8Z,11Z,14Z)); PGP(16:1(9Z)/20:4(5Z,8Z,11Z,14Z)); Palmitoleyl-CoA; Phosphate; Pyrophosphate; Water

Reactions
1. NADH + Dihydroxyacetone phosphate + Hydrogen Ion => NAD + Glycerol 3-phosphate; catalysed by Glycerol-3-phosphate dehydrogenase [NAD(+)], cytoplasmic (Gpdh)
2. Palmitoleyl-CoA + Glycerol 3-phosphate => Coenzyme A + LPA(16:1(9Z)/0:0); catalysed by BcDNA.GH07066 (mino)
3. LPA(16:1(9Z)/0:0) + Arachidonyl-CoA => Coenzyme A + PA(16:1(9Z)/20:4(5Z,8Z,11Z,14Z)); catalysed by 1-acyl-sn-glycerol-3-phosphate acyltransferase (Agpat1)
4. Transport: PA(16:1(9Z)/20:4(5Z,8Z,11Z,14Z)) [Mitochondrial Outer Membrane] => PA(16:1(9Z)/20:4(5Z,8Z,11Z,14Z)) [Mitochondrial Inner Membrane]
5. Cytidine triphosphate + PA(16:1(9Z)/20:4(5Z,8Z,11Z,14Z)) => Pyrophosphate + CDP-DG(16:1(9Z)/20:4(5Z,8Z,11Z,14Z)); catalysed by Phosphatidate cytidylyltransferase (CdsA-RA); EC 2.7.7.41
6. CDP-DG(16:1(9Z)/20:4(5Z,8Z,11Z,14Z)) + Glycerol 3-phosphate => Cytidine monophosphate + PGP(16:1(9Z)/20:4(5Z,8Z,11Z,14Z)); catalysed by CDP-diacylglycerol--glycerol-3-phosphate 3-phosphatidyltransferase (PL D); EC 2.7.8.5
7. Water + PGP(16:1(9Z)/20:4(5Z,8Z,11Z,14Z)) => Phosphate + PG(16:1(9Z)/20:4(5Z,8Z,11Z,14Z)); catalysed by Phosphatidylglycerophosphatase and protein-tyrosine phosphatase 1 (PTPMT1)
8. PG(16:1(9Z)/20:4(5Z,8Z,11Z,14Z)) + CDP-DG(20:4(5Z,8Z,11Z,14Z)/20:4(8Z,11Z,14Z,17Z)) => Cytidine monophosphate + CL(16:1(9Z)/20:4(5Z,8Z,11Z,14Z)/20:4(5Z,8Z,11Z,14Z)/20:4(8Z,11Z,14Z,17Z)); catalysed by Probable cardiolipin synthase (CMP-forming) (CLS)

Linked pathways
Glycolysis via Dihydroxyacetone phosphate

References
PMID 21676256, PMID 22409430, PMID 21985965, PMID 10731132, PMID 12537568, PMID 12537572